Pathway: Metabolic pathways - Haemophilus seminalis (part 3 of 5)
KEGG pathway hsem01100
Organism: Haemophilus seminalis (Prokaryotes > Bacteria > other Gammaproteobacteria > Haemophilus)
Projected from a reference pathway through KEGG orthologs, so not all of it need apply to this organism.

## Serine biosynthesis, glycerate-3P => serine (module M00020, complete in this genome)
1. 3-Phospho-D-glycerate <=> 3-Phosphonooxypyruvate. 3-Phospho-D-glycerate + NAD+ <=> 3-Phosphonooxypyruvate + NADH + H+ (R01513, EC 1.1.1.95). Catalysed by D-3-phosphoglycerate dehydrogenase / 2-oxoglutarate reductase: serA (L3077_00545).
2. 3-Phosphonooxypyruvate <=> O-Phospho-L-serine. O-Phospho-L-serine + 2-Oxoglutarate <=> 3-Phosphonooxypyruvate + L-Glutamate (R04173, EC 2.6.1.52). Catalysed by phosphoserine aminotransferase: serC (L3077_05165).
3. O-Phospho-L-serine <=> L-Serine. O-Phospho-L-serine + H2O <=> L-Serine + Orthophosphate (R00582, EC 3.1.3.3). Catalysed by phosphoserine phosphatase: serB (L3077_03500).

## Proline biosynthesis, glutamate => proline (module M00015, complete in this genome)
1. L-Glutamate <=> L-Glutamyl 5-phosphate. ATP + L-Glutamate <=> ADP + L-Glutamyl 5-phosphate (R00239, EC 2.7.2.11). Catalysed by glutamate 5-kinase: proB (L3077_03745).
2. L-Glutamyl 5-phosphate <=> L-Glutamate 5-semialdehyde. L-Glutamate 5-semialdehyde + Orthophosphate + NADP+ <=> L-Glutamyl 5-phosphate + NADPH + H+ (R03313, EC 1.2.1.41). Catalysed by glutamate-5-semialdehyde dehydrogenase: proA (L3077_07680).
3. L-Glutamate 5-semialdehyde <=> (S)-1-Pyrroline-5-carboxylate. L-Glutamate 5-semialdehyde <=> (S)-1-Pyrroline-5-carboxylate + H2O (R03314). Non-enzymatic.
4. (S)-1-Pyrroline-5-carboxylate <=> L-Proline. L-Proline + NADP+ <=> (S)-1-Pyrroline-5-carboxylate + NADPH + H+ (R01251, EC 1.5.1.2). Catalysed by pyrroline-5-carboxylate reductase: proC (L3077_08635).

## Phosphatidylethanolamine (PE) biosynthesis, PA => PS => PE (module M00093, complete in this genome)
1. Phosphatidate <=> CDP-diacylglycerol. CTP + Phosphatidate <=> Diphosphate + CDP-diacylglycerol (R01799, EC 2.7.7.41). Catalysed by phosphatidate cytidylyltransferase: L3077_03615.
2. CDP-diacylglycerol <=> Phosphatidylserine. CDP-diacylglycerol + L-Serine <=> CMP + Phosphatidylserine (R01800, EC 2.7.8.8). Catalysed by CDP-diacylglycerol---serine O-phosphatidyltransferase: pssA (L3077_00675).
3. Phosphatidylserine <=> Phosphatidylethanolamine. Phosphatidylserine <=> Phosphatidylethanolamine + CO2 (R02055, EC 4.1.1.65). Catalysed by phosphatidylserine decarboxylase: asd (L3077_08980).

## Arginine biosynthesis, ornithine => arginine (module M00844, complete in this genome)
1. Carbamoyl phosphate + L-Ornithine <=> L-Citrulline. Carbamoyl phosphate + L-Ornithine <=> Orthophosphate + L-Citrulline (R01398, EC 2.1.3.3). Catalysed by ornithine carbamoyltransferase: L3077_02130.
2. L-Citrulline + L-Aspartate <=> N-(L-Arginino)succinate. ATP + L-Citrulline + L-Aspartate <=> AMP + Diphosphate + N-(L-Arginino)succinate (R01954, EC 6.3.4.5). Catalysed by argininosuccinate synthase: argG (L3077_05420).
3. N-(L-Arginino)succinate <=> L-Arginine + Fumarate. N-(L-Arginino)succinate <=> Fumarate + L-Arginine (R01086, EC 4.3.2.1). Catalysed by argininosuccinate lyase: argH (L3077_01095).

## Cysteine biosynthesis, serine => cysteine (module M00021, complete in this genome)
1. L-Serine <=> O-Acetyl-L-serine. L-Serine + Acetyl-CoA <=> O-Acetyl-L-serine + CoA (R00586, EC 2.3.1.30). Catalysed by serine O-acetyltransferase: cysE (L3077_02395).
2. O-Acetyl-L-serine + Hydrogen sulfide <=> L-Cysteine. O-Acetyl-L-serine + Hydrogen sulfide <=> L-Cysteine + Acetate (R00897, EC 2.5.1.47). Catalysed by cysteine synthase: cysK (L3077_03315).

## Phosphate acetyltransferase-acetate kinase pathway, acetyl-CoA => acetate (module M00579, complete in this genome)
1. Acetyl-CoA <=> Acetyl phosphate. Acetyl-CoA + Orthophosphate <=> CoA + Acetyl phosphate (R00230, EC 2.3.1.8). Catalysed by phosphate acetyltransferase: pta (L3077_08085).
2. Acetyl phosphate <=> Acetate. ATP + Acetate <=> ADP + Acetyl phosphate (R00315, EC 2.7.2.1). Catalysed by acetate kinase: L3077_08080.

## Glycolysis (Embden-Meyerhof pathway), glucose => pyruvate (module M00001, partly present)
1. alpha-D-Glucose <=> alpha-D-Glucose 6-phosphate. Reaction R01786 or R02189 or R09085. No gene is listed for this step.
2. alpha-D-Glucose 6-phosphate <=> D-Fructose 6-phosphate. Reaction R13199 (pgi), as in step 9 of module M00004.
3. D-Fructose 6-phosphate <=> D-Fructose 1,6-bisphosphate. ATP + D-Fructose 6-phosphate <=> ADP + D-Fructose 1,6-bisphosphate (R00756, EC 2.7.1.11). Catalysed by 6-phosphofructokinase 1: pfkA (L3077_04365).
4. D-Fructose 1,6-bisphosphate <=> Glycerone phosphate + D-Glyceraldehyde 3-phosphate. Reaction R01068 (fbaA), as in step 7 of module M00003.
5. Glycerone phosphate <=> D-Glyceraldehyde 3-phosphate. Reaction R01015 (tpiA), as in step 6 of module M00003.
6. D-Glyceraldehyde 3-phosphate <=> 3-Phospho-D-glyceroyl phosphate. Reaction R01061 (gap), as in step 5 of module M00003.
7. 3-Phospho-D-glyceroyl phosphate <=> 3-Phospho-D-glycerate. Reaction R01512 (pgk), as in step 4 of module M00003.
8. 3-Phospho-D-glycerate <=> 2-Phospho-D-glycerate. Reaction R01518 (L3077_02230), as in step 3 of module M00003.
9. 2-Phospho-D-glycerate <=> Phosphoenolpyruvate. Reaction R00658 (eno), as in step 2 of module M00003.
10. Phosphoenolpyruvate <=> Pyruvate. ATP + Pyruvate <=> ADP + Phosphoenolpyruvate (R00200, EC 2.7.1.40). Catalysed by pyruvate kinase: pyk (L3077_07540).

## Lysine biosynthesis, succinyl-DAP pathway, aspartate => lysine (module M00016, partly present)
1. L-Aspartate <=> 4-Phospho-L-aspartate. Reaction R00480 (lysC, thrA), as in step 1 of module M00017.
2. 4-Phospho-L-aspartate <=> L-Aspartate 4-semialdehyde. Reaction R02291 (asd), as in step 2 of module M00017.
3. L-Aspartate 4-semialdehyde <=> (2S,4S)-4-Hydroxy-2,3,4,5-tetrahydrodipicolinate. L-Aspartate 4-semialdehyde + Pyruvate <=> (2S,4S)-4-Hydroxy-2,3,4,5-tetrahydrodipicolinate + H2O (R10147, EC 4.3.3.7). Catalysed by 4-hydroxy-tetrahydrodipicolinate synthase: dapA (L3077_03135).
4. (2S,4S)-4-Hydroxy-2,3,4,5-tetrahydrodipicolinate <=> 2,3,4,5-Tetrahydrodipicolinate. 2,3,4,5-Tetrahydrodipicolinate + NAD+ + H2O <=> (2S,4S)-4-Hydroxy-2,3,4,5-tetrahydrodipicolinate + NADH + H+ (R04198, EC 1.17.1.8). Catalysed by 4-hydroxy-tetrahydrodipicolinate reductase: dapB (L3077_06040). Alternatively: 2,3,4,5-Tetrahydrodipicolinate + NADP+ + H2O <=> (2S,4S)-4-Hydroxy-2,3,4,5-tetrahydrodipicolinate + NADPH + H+ (R04199, EC 1.17.1.8). Catalysed by 4-hydroxy-tetrahydrodipicolinate reductase: dapB.
5. 2,3,4,5-Tetrahydrodipicolinate <=> N-Succinyl-2-L-amino-6-oxoheptanedioate. Succinyl-CoA + 2,3,4,5-Tetrahydrodipicolinate + H2O <=> CoA + N-Succinyl-2-L-amino-6-oxoheptanedioate (R04365, EC 2.3.1.117). Catalysed by 2,3,4,5-tetrahydropyridine-2,6-dicarboxylate N-succinyltransferase: dapD (L3077_06305).
6. N-Succinyl-2-L-amino-6-oxoheptanedioate <=> N-Succinyl-LL-2,6-diaminoheptanedioate. Reaction R04475. No gene is listed for this step.
7. N-Succinyl-LL-2,6-diaminoheptanedioate <=> LL-2,6-Diaminoheptanedioate. N-Succinyl-LL-2,6-diaminoheptanedioate + H2O <=> Succinate + LL-2,6-Diaminoheptanedioate (R02734, EC 3.5.1.18). Catalysed by succinyl-diaminopimelate desuccinylase: dapE (L3077_05285).
8. LL-2,6-Diaminoheptanedioate <=> meso-2,6-Diaminoheptanedioate (R02735, EC 5.1.1.7). Catalysed by diaminopimelate epimerase: dapF (L3077_01975).
9. meso-2,6-Diaminoheptanedioate <=> L-Lysine. meso-2,6-Diaminoheptanedioate <=> L-Lysine + CO2 (R00451, EC 4.1.1.20). Catalysed by diaminopimelate decarboxylase: lysA (L3077_02245).

## Riboflavin biosynthesis, plants and bacteria, GTP => riboflavin/FMN/FAD (module M00125, partly present)
1. GTP <=> 2,5-Diamino-6-(5-phospho-D-ribosylamino)pyrimidin-4(3H)-one. GTP + 4 H2O <=> Formate + 2,5-Diamino-6-(5-phospho-D-ribosylamino)pyrimidin-4(3H)-one + 2 Orthophosphate (R00425, EC 3.5.4.25). Catalysed by GTP cyclohydrolase II: ribA (L3077_05025).
2. 2,5-Diamino-6-(5-phospho-D-ribosylamino)pyrimidin-4(3H)-one <=> 5-Amino-6-(5'-phosphoribosylamino)uracil. 2,5-Diamino-6-(5-phospho-D-ribosylamino)pyrimidin-4(3H)-one + H2O <=> 5-Amino-6-(5'-phosphoribosylamino)uracil + Ammonia (R03459, EC 3.5.4.26). Catalysed by diaminohydroxyphosphoribosylaminopyrimidine deaminase / 5-amino-6-(5-phosphoribosylamino)uracil reductase: ribD (L3077_00950).
3. 5-Amino-6-(5'-phosphoribosylamino)uracil <=> 5-Amino-6-(5'-phospho-D-ribitylamino)uracil. 5-Amino-6-(5'-phospho-D-ribitylamino)uracil + NADP+ <=> 5-Amino-6-(5'-phosphoribosylamino)uracil + NADPH + H+ (R03458, EC 1.1.1.193). Catalysed by diaminohydroxyphosphoribosylaminopyrimidine deaminase / 5-amino-6-(5-phosphoribosylamino)uracil reductase: ribD.
4. 5-Amino-6-(5'-phospho-D-ribitylamino)uracil <=> 5-Amino-6-(1-D-ribitylamino)uracil. Reaction R07280. No gene is listed for this step.
5. New starting compound: D-Ribulose 5-phosphate <=> L-3,4-Dihydroxybutan-2-one 4-phosphate. D-Ribulose 5-phosphate <=> L-3,4-Dihydroxybutan-2-one 4-phosphate + Formate (R07281, EC 4.1.99.12). Catalysed by 3,4-dihydroxy 2-butanone 4-phosphate synthase: ribB (L3077_00645).
6. 5-Amino-6-(1-D-ribitylamino)uracil + L-3,4-Dihydroxybutan-2-one 4-phosphate <=> 6,7-Dimethyl-8-(D-ribityl)lumazine. 5-Amino-6-(1-D-ribitylamino)uracil + L-3,4-Dihydroxybutan-2-one 4-phosphate <=> 6,7-Dimethyl-8-(D-ribityl)lumazine + 2 H2O + Orthophosphate (R04457, EC 2.5.1.78). Catalysed by 6,7-dimethyl-8-ribityllumazine synthase: ribE (L3077_06015).
7. 6,7-Dimethyl-8-(D-ribityl)lumazine <=> Riboflavin. 2 6,7-Dimethyl-8-(D-ribityl)lumazine <=> Riboflavin + 5-Amino-6-(1-D-ribitylamino)uracil (R00066, EC 2.5.1.9). Catalysed by riboflavin synthase: ribE (L3077_05610).
8. Riboflavin <=> FMN. ATP + Riboflavin <=> ADP + FMN (R00549, EC 2.7.1.26). Catalysed by riboflavin kinase / FMN adenylyltransferase: ribF (L3077_03115).
9. FMN <=> FAD. ATP + FMN <=> Diphosphate + FAD (R00161, EC 2.7.7.2). Catalysed by riboflavin kinase / FMN adenylyltransferase: ribF.

## Menaquinone biosynthesis, chorismate (+ polyprenyl-PP) => menaquinol (module M00116, partly present)
1. Chorismate <=> Isochorismate (R01717, EC 5.4.4.2). Catalysed by menaquinone-specific isochorismate synthase: L3077_04825.
2. Isochorismate <=> 2-Succinyl-5-enolpyruvyl-6-hydroxy-3-cyclohexene-1-carboxylate. Isochorismate + 2-Oxoglutarate <=> 2-Succinyl-5-enolpyruvyl-6-hydroxy-3-cyclohexene-1-carboxylate + CO2 (R08165, EC 2.2.1.9). Catalysed by 2-succinyl-5-enolpyruvyl-6-hydroxy-3-cyclohexene-1-carboxylate synthase: menD (L3077_04820).
3. 2-Succinyl-5-enolpyruvyl-6-hydroxy-3-cyclohexene-1-carboxylate <=> (1R,6R)-6-Hydroxy-2-succinylcyclohexa-2,4-diene-1-carboxylate. 2-Succinyl-5-enolpyruvyl-6-hydroxy-3-cyclohexene-1-carboxylate <=> (1R,6R)-6-Hydroxy-2-succinylcyclohexa-2,4-diene-1-carboxylate + Pyruvate (R08166, EC 4.2.99.20). Catalysed by 2-succinyl-6-hydroxy-2,4-cyclohexadiene-1-carboxylate synthase: menH (L3077_04815).
4. (1R,6R)-6-Hydroxy-2-succinylcyclohexa-2,4-diene-1-carboxylate <=> 2-Succinylbenzoate. 2-Succinylbenzoate + H2O <=> (1R,6R)-6-Hydroxy-2-succinylcyclohexa-2,4-diene-1-carboxylate (R04031, EC 4.2.1.113). Catalysed by o-succinylbenzoate synthase: menC (L3077_00400).
5. 2-Succinylbenzoate <=> 2-Succinylbenzoyl-CoA. ATP + 2-Succinylbenzoate + CoA <=> AMP + Diphosphate + 2-Succinylbenzoyl-CoA (R04030, EC 6.2.1.26). Catalysed by o-succinylbenzoate---CoA ligase: menE (L3077_08380).
6. 2-Succinylbenzoyl-CoA <=> 1,4-Dihydroxy-2-naphthoyl-CoA. 2-Succinylbenzoyl-CoA <=> 1,4-Dihydroxy-2-naphthoyl-CoA + H2O (R07263, EC 4.1.3.36). Catalysed by naphthoate synthase: menB (L3077_00395).
7. 1,4-Dihydroxy-2-naphthoyl-CoA <=> 1,4-Dihydroxy-2-naphthoate. 1,4-Dihydroxy-2-naphthoyl-CoA + H2O <=> 1,4-Dihydroxy-2-naphthoate + CoA (R07262, EC 3.1.2.28). Catalysed by 1,4-dihydroxy-2-naphthoyl-CoA hydrolase: L3077_08105.
8. 1,4-Dihydroxy-2-naphthoate + all-trans-Polyprenyl diphosphate <=> Demethylmenaquinol. all-trans-Polyprenyl diphosphate + 1,4-Dihydroxy-2-naphthoate <=> Demethylmenaquinol + Diphosphate + CO2 (R10757, EC 2.5.1.74). Catalysed by 1,4-dihydroxy-2-naphthoate polyprenyltransferase: menA (L3077_08935).
9. Demethylmenaquinol <=> Menaquinol. Reaction R09736. No gene is listed for this step.

## C5 isoprenoid biosynthesis, non-mevalonate pathway (module M00096, partly present)
1. D-Glyceraldehyde 3-phosphate + Pyruvate <=> 1-Deoxy-D-xylulose 5-phosphate. Pyruvate + D-Glyceraldehyde 3-phosphate <=> 1-Deoxy-D-xylulose 5-phosphate + CO2 (R05636, EC 2.2.1.7). Catalysed by 1-deoxy-D-xylulose-5-phosphate synthase: dxs (L3077_06720).
2. 1-Deoxy-D-xylulose 5-phosphate <=> 2-C-Methyl-D-erythritol 4-phosphate. 2-C-Methyl-D-erythritol 4-phosphate + NADP+ <=> 1-Deoxy-D-xylulose 5-phosphate + NADPH + H+ (R05688, EC 1.1.1.267). Catalysed by 1-deoxy-D-xylulose-5-phosphate reductoisomerase: ispC (L3077_03525).
3. 2-C-Methyl-D-erythritol 4-phosphate <=> 4-(Cytidine 5'-diphospho)-2-C-methyl-D-erythritol. 2-C-Methyl-D-erythritol 4-phosphate + CTP <=> 4-(Cytidine 5'-diphospho)-2-C-methyl-D-erythritol + Diphosphate (R05633, EC 2.7.7.60). Catalysed by 2-C-methyl-D-erythritol 4-phosphate cytidylyltransferase: ispD (L3077_02415), L3077_03420.
4. 4-(Cytidine 5'-diphospho)-2-C-methyl-D-erythritol <=> 2-Phospho-4-(cytidine 5'-diphospho)-2-C-methyl-D-erythritol. 4-(Cytidine 5'-diphospho)-2-C-methyl-D-erythritol + ATP <=> 2-Phospho-4-(cytidine 5'-diphospho)-2-C-methyl-D-erythritol + ADP (R05634, EC 2.7.1.148). Catalysed by 4-diphosphocytidyl-2-C-methyl-D-erythritol kinase: ispE (L3077_05835).
5. 2-Phospho-4-(cytidine 5'-diphospho)-2-C-methyl-D-erythritol <=> 2-C-Methyl-D-erythritol 2,4-cyclodiphosphate. 2-Phospho-4-(cytidine 5'-diphospho)-2-C-methyl-D-erythritol <=> 2-C-Methyl-D-erythritol 2,4-cyclodiphosphate + CMP (R05637, EC 4.6.1.12). Catalysed by 2-C-methyl-D-erythritol 2,4-cyclodiphosphate synthase: ispF (L3077_02420).
6. 2-C-Methyl-D-erythritol 2,4-cyclodiphosphate <=> 1-Hydroxy-2-methyl-2-butenyl 4-diphosphate. 2-C-Methyl-D-erythritol 2,4-cyclodiphosphate + 2 Reduced ferredoxin <=> 1-Hydroxy-2-methyl-2-butenyl 4-diphosphate + H2O + 2 Oxidized ferredoxin (R08689, EC 1.17.7.1). Catalysed by (E)-4-hydroxy-3-methylbut-2-enyl-diphosphate synthase: ispG (L3077_04755). Alternatively: 1-Hydroxy-2-methyl-2-butenyl 4-diphosphate + H2O + Oxidized flavodoxin <=> 2-C-Methyl-D-erythritol 2,4-cyclodiphosphate + Reduced flavodoxin (R10859, EC 1.17.7.3). Catalysed by (E)-4-hydroxy-3-methylbut-2-enyl-diphosphate synthase: ispG.
7. 1-Hydroxy-2-methyl-2-butenyl 4-diphosphate <=> Isopentenyl diphosphate. 1-Hydroxy-2-methyl-2-butenyl 4-diphosphate + 2 Reduced ferredoxin + 2 H+ <=> Isopentenyl diphosphate + 2 Oxidized ferredoxin + H2O (R05884, EC 1.17.7.4). Catalysed by 4-hydroxy-3-methylbut-2-en-1-yl diphosphate reductase: ispH (L3077_03095).
8. Isopentenyl diphosphate <=> Dimethylallyl diphosphate. Reaction R01123. No gene is listed for this step.

## Formaldehyde assimilation, serine pathway (module M00346, partly present)
1. Glycine <=> L-Serine. 5,10-Methylenetetrahydrofolate + Glycine + H2O <=> Tetrahydrofolate + L-Serine (R00945, EC 2.1.2.1). Catalysed by glycine hydroxymethyltransferase: L3077_01035.
2. L-Serine <=> Hydroxypyruvate. Reaction R00588. No gene is listed for this step.
3. Hydroxypyruvate <=> D-Glycerate. D-Glycerate + NAD+ <=> Hydroxypyruvate + NADH + H+ (R01388, EC 1.1.1.29). Catalysed by glycerate dehydrogenase: L3077_07395.
4. D-Glycerate <=> 2-Phospho-D-glycerate. Reaction R08572. No gene is listed for this step.
5. 2-Phospho-D-glycerate <=> Phosphoenolpyruvate. Reaction R00658 (eno), as in step 2 of module M00003.
6. Phosphoenolpyruvate <=> Oxaloacetate. Orthophosphate + Oxaloacetate <=> H2O + Phosphoenolpyruvate + CO2 (R00345, EC 4.1.1.31). Catalysed by phosphoenolpyruvate carboxylase: ppc (L3077_06295).
7. Oxaloacetate <=> (S)-Malate. Reaction R00342 (mdh), as in step 7 of module M00011.
8. (S)-Malate <=> L-Malyl-CoA. Reaction R01256. No gene is listed for this step.
9. L-Malyl-CoA <=> Glyoxylate. Reaction R00473. No gene is listed for this step.
10. Glyoxylate <=> Glycine. Reaction R00588. No gene is listed for this step.

## Adenine ribonucleotide degradation, AMP => Urate (module M00958, partly present)
1. AMP <=> IMP. Reaction R00181. No gene is listed for this step.
2. IMP <=> Inosine. IMP + H2O <=> Inosine + Orthophosphate (R01126, EC 3.1.3.5). Catalysed by 5'/3'-nucleotidase: surE (L3077_02300); 5'-nucleotidase / UDP-sugar diphosphatase: nadN (L3077_04310).
3. From the substrate of step 1: AMP <=> Adenosine. AMP + H2O <=> Adenosine + Orthophosphate (R00183, EC 3.1.3.5). Catalysed by 5'/3'-nucleotidase: surE; 5'-nucleotidase / UDP-sugar diphosphatase: nadN.
4. Adenosine <=> Inosine. Adenosine + H2O <=> Inosine + Ammonia (R01560, EC 3.5.4.4). Catalysed by adenosine deaminase: add (L3077_06325); purine-nucleoside/S-methyl-5'-thioadenosine phosphorylase / adenosine deaminase: pgeF (L3077_08920).
5. Inosine <=> Hypoxanthine. Inosine + Orthophosphate <=> Hypoxanthine + alpha-D-Ribose 1-phosphate (R01863, EC 2.4.2.1). Catalysed by purine-nucleoside phosphorylase: deoD (L3077_02680); purine-nucleoside/S-methyl-5'-thioadenosine phosphorylase / adenosine deaminase: pgeF.
6. Hypoxanthine <=> Xanthine. Reaction R01768 or R01769. No gene is listed for this step.
7. Xanthine <=> Urate. Reaction R02103 or R02107. No gene is listed for this step.

## Phenylalanine biosynthesis, chorismate => phenylpyruvate => phenylalanine (module M00024, partly present)
1. Chorismate <=> Prephenate (R01715, EC 5.4.99.5). Catalysed by chorismate mutase / prephenate dehydratase: L3077_08215; chorismate mutase / prephenate dehydrogenase: tyrA (L3077_06970).
2. Prephenate <=> Phenylpyruvate. Prephenate <=> Phenylpyruvate + H2O + CO2 (R01373, EC 4.2.1.51). Catalysed by chorismate mutase / prephenate dehydratase: L3077_08215.
3. Phenylpyruvate <=> L-Phenylalanine. L-Phenylalanine + 2-Oxoglutarate <=> Phenylpyruvate + L-Glutamate (R00694, EC 2.6.1.1, 2.6.1.9). Catalysed by aspartate aminotransferase: L3077_06780; histidinol-phosphate aminotransferase: hisC (L3077_05160).

## Tyrosine biosynthesis, chorismate => HPP => tyrosine (module M00025, partly present)
1. Chorismate <=> Prephenate. Reaction R01715 (L3077_08215, tyrA), as in step 1 of module M00024.
2. Prephenate <=> 3-(4-Hydroxyphenyl)pyruvate. Prephenate + NAD+ <=> 3-(4-Hydroxyphenyl)pyruvate + CO2 + NADH + H+ (R01728, EC 1.3.1.12). Catalysed by chorismate mutase / prephenate dehydrogenase: tyrA.
3. 3-(4-Hydroxyphenyl)pyruvate <=> L-Tyrosine. L-Tyrosine + 2-Oxoglutarate <=> 3-(4-Hydroxyphenyl)pyruvate + L-Glutamate (R00734, EC 2.6.1.1, 2.6.1.9). Catalysed by aspartate aminotransferase: L3077_06780; histidinol-phosphate aminotransferase: hisC.

## De novo pyrimidine biosynthesis, glutamine (+ PRPP) => UMP (module M00051, partly present)
1. L-Glutamine <=> Carbamoyl phosphate. Reaction R00575. No gene is listed for this step.
2. Carbamoyl phosphate <=> N-Carbamoyl-L-aspartate. Reaction R01397. No gene is listed for this step.
3. N-Carbamoyl-L-aspartate <=> (S)-Dihydroorotate. Reaction R01993. No gene is listed for this step.
4. (S)-Dihydroorotate <=> Orotate. (S)-Dihydroorotate + Quinone <=> Orotate + Hydroquinone (R01868, EC 1.3.5.2). Catalysed by dihydroorotate dehydrogenase: pyrD (L3077_06370).
5. Orotate + 5-Phospho-alpha-D-ribose 1-diphosphate <=> Orotidine 5'-phosphate. Orotidine 5'-phosphate + Diphosphate <=> Orotate + 5-Phospho-alpha-D-ribose 1-diphosphate (R01870, EC 2.4.2.10). Catalysed by orotate phosphoribosyltransferase: pyrE (L3077_01215).
6. Orotidine 5'-phosphate <=> UMP. Orotidine 5'-phosphate <=> UMP + CO2 (R00965, EC 4.1.1.23). Catalysed by orotidine-5'-phosphate decarboxylase: pyrF (L3077_07930).

## C1-unit interconversion, prokaryotes (module M00140, partly present)
1. Tetrahydrofolate <=> 5,10-Methylenetetrahydrofolate. Reaction R00945 (L3077_01035), as in step 1 of module M00346.
2. 5,10-Methylenetetrahydrofolate <=> 5,10-Methenyltetrahydrofolate. 5,10-Methylenetetrahydrofolate + NADP+ <=> 5,10-Methenyltetrahydrofolate + NADPH (R01220, EC 1.5.1.5). Catalysed by methylenetetrahydrofolate dehydrogenase (NADP+) / methenyltetrahydrofolate cyclohydrolase: folD (L3077_01740).
3. 5,10-Methenyltetrahydrofolate <=> 10-Formyltetrahydrofolate. 5,10-Methenyltetrahydrofolate + H2O <=> 10-Formyltetrahydrofolate + H+ (R01655, EC 3.5.4.9). Catalysed by methylenetetrahydrofolate dehydrogenase (NADP+) / methenyltetrahydrofolate cyclohydrolase: folD.
4. 10-Formyltetrahydrofolate <=> Tetrahydrofolate. Reaction R00943. No gene is listed for this step.

## Isoleucine biosynthesis, pyruvate => 2-oxobutanoate (module M00535, partly present)
1. Pyruvate <=> (R)-2-Methylmalate. Reaction R07399. No gene is listed for this step.
2. (R)-2-Methylmalate <=> 2-Methylmaleate. (R)-2-Methylmalate <=> 2-Methylmaleate + H2O (R03896, EC 4.2.1.35). Catalysed by 3-isopropylmalate/(R)-2-methylmalate dehydratase large subunit: leuC; 3-isopropylmalate/(R)-2-methylmalate dehydratase small subunit: leuD.
3. 2-Methylmaleate <=> D-erythro-3-Methylmalate. 2-Methylmaleate + H2O <=> D-erythro-3-Methylmalate (R03898, EC 4.2.1.35). Catalysed by 3-isopropylmalate/(R)-2-methylmalate dehydratase large subunit: leuC; 3-isopropylmalate/(R)-2-methylmalate dehydratase small subunit: leuD.
4. D-erythro-3-Methylmalate <=> 2-Oxobutanoate. 2-Oxobutanoate + CO2 + NADH + H+ <=> D-erythro-3-Methylmalate + NAD+ (R00994, EC 1.1.1.85). Catalysed by 3-isopropylmalate dehydrogenase: leuB.

## Dissimilatory nitrate reduction, nitrate => ammonia (module M00530, partly present)
1. Nitrate <=> Nitrite. Nitrite + Acceptor + H2O <=> Nitrate + Reduced acceptor (R00798, EC 1.7.99.-). Catalysed by nitrate reductase (cytochrome): napA (L3077_03700); nitrate reductase (cytochrome), electron transfer subunit: L3077_03705. Alternatively: 2 Ferrocytochrome + Nitrate <=> 2 Ferricytochrome + Nitrite + H2O (R03071, EC 1.9.6.1). Catalysed by nitrate reductase (cytochrome): napA.
2. Nitrite <=> Ammonia. Ammonia + 2 H2O + 6 Ferricytochrome c <=> Nitrite + 6 Ferrocytochrome c + 6 H+ (R05712, EC 1.7.2.2). Catalysed by nitrite reductase (cytochrome c-552): nrfA (L3077_09040).

## Cysteine biosynthesis, methionine => cysteine (module M00609, partly present)
1. L-Methionine <=> S-Adenosyl-L-methionine. Orthophosphate + Diphosphate + S-Adenosyl-L-methionine <=> ATP + L-Methionine + H2O (R00177, EC 2.5.1.6). Catalysed by S-adenosylmethionine synthetase: metK (L3077_05250).
2. S-Adenosyl-L-methionine <=> S-Adenosyl-L-homocysteine. Reaction R10404. No gene is listed for this step.
3. S-Adenosyl-L-homocysteine <=> S-Ribosyl-L-homocysteine. S-Adenosyl-L-homocysteine + H2O <=> S-Ribosyl-L-homocysteine + Adenine (R00194, EC 3.2.2.9). Catalysed by adenosylhomocysteine nucleosidase: mtnN (L3077_08020).
4. S-Ribosyl-L-homocysteine <=> L-Homocysteine. S-Ribosyl-L-homocysteine <=> (S)-4,5-Dihydroxypentane-2,3-dione + L-Homocysteine (R01291, EC 4.4.1.21). Catalysed by S-ribosylhomocysteine lyase: luxS (L3077_01755).
5. L-Homocysteine <=> L-Cystathionine. Reaction R10305. No gene is listed for this step.
6. L-Cystathionine <=> L-Cysteine. Reaction R01001. No gene is listed for this step.

## C10-C20 isoprenoid biosynthesis, bacteria (module M00364, partly present)
1. Dimethylallyl diphosphate + Isopentenyl diphosphate <=> Geranyl diphosphate. Dimethylallyl diphosphate + Isopentenyl diphosphate <=> Diphosphate + Geranyl diphosphate (R01658, EC 2.5.1.1). Catalysed by farnesyl diphosphate synthase: ispA (L3077_06715).
2. Geranyl diphosphate + Isopentenyl diphosphate <=> trans,trans-Farnesyl diphosphate. Geranyl diphosphate + Isopentenyl diphosphate <=> Diphosphate + trans,trans-Farnesyl diphosphate (R02003, EC 2.5.1.10). Catalysed by farnesyl diphosphate synthase: ispA.
3. trans,trans-Farnesyl diphosphate + Isopentenyl diphosphate <=> Geranylgeranyl diphosphate. Reaction R02061. No gene is listed for this step.

## Guanine ribonucleotide degradation, GMP => Urate (module M00959, partly present)
1. GMP <=> Guanosine. GMP + H2O <=> Guanosine + Orthophosphate (R01227, EC 3.1.3.5). Catalysed by 5'/3'-nucleotidase: surE; 5'-nucleotidase / UDP-sugar diphosphatase: nadN.
2. Guanosine <=> Guanine. Guanosine + Orthophosphate <=> Guanine + alpha-D-Ribose 1-phosphate (R02147, EC 2.4.2.1). Catalysed by purine-nucleoside phosphorylase: deoD; purine-nucleoside/S-methyl-5'-thioadenosine phosphorylase / adenosine deaminase: pgeF.
3. Guanine <=> Xanthine. Reaction R01676. No gene is listed for this step.
4. Xanthine <=> Urate. Reaction R02103 or R02107. No gene is listed for this step.

## GDP-DDmanHep biosynthesis, sedoheptulose-7P => GDP-DDmanHep (module M01028, partly present)
1. Sedoheptulose 7-phosphate <=> D-glycero-alpha-D-manno-Heptose 7-phosphate (R09769, EC 5.3.1.28). Catalysed by D-sedoheptulose 7-phosphate isomerase: lpcA.
2. D-glycero-alpha-D-manno-Heptose 7-phosphate <=> D-glycero-alpha-D-manno-Heptose 1,7-bisphosphate. Reaction R09770. No gene is listed for this step.
3. D-glycero-alpha-D-manno-Heptose 1,7-bisphosphate <=> D-glycero-alpha-D-manno-Heptose 1-phosphate. D-glycero-alpha-D-manno-Heptose 1,7-bisphosphate + H2O <=> D-glycero-alpha-D-manno-Heptose 1-phosphate + Orthophosphate (R09771, EC 3.1.3.83). Catalysed by D-glycero-D-manno-heptose 1,7-bisphosphate phosphatase: gmhB.
4. D-glycero-alpha-D-manno-Heptose 1-phosphate <=> GDP-D-glycero-alpha-D-manno-heptose. Reaction R09772. No gene is listed for this step.

## GDP-Man biosynthesis, Fru-6P => GDP-Man (module M01000, partly present)
1. D-Fructose 6-phosphate <=> D-Mannose 6-phosphate. D-Mannose 6-phosphate <=> D-Fructose 6-phosphate (R00772, EC 5.3.1.8). Catalysed by mannose-6-phosphate isomerase: manA (L3077_05500).
2. D-Mannose 6-phosphate <=> D-Mannose 1-phosphate (R01818, EC 5.4.2.8). Catalysed by phosphomannomutase: L3077_02425.
3. D-Mannose 1-phosphate <=> GDP-mannose. Reaction R00885. No gene is listed for this step.

## Further reactions
  3-Oxopropanoate <=> 3-Hydroxypropanoate. 3-Hydroxypropanoate + NADP+ <=> 3-Oxopropanoate + NADPH + H+ (R09289, EC 1.1.1.-). Catalysed by 3-hydroxy acid dehydrogenase / malonic semialdehyde reductase: L3077_06670.
  2-Oxoglutarate <=> L-Glutamate. L-Glutamate + NADP+ + H2O <=> 2-Oxoglutarate + Ammonia + NADPH + H+ (R00248, EC 1.4.1.4). Catalysed by glutamate dehydrogenase (NADP+): gdhA (L3077_08465).
  D-Erythrose 4-phosphate + Glycerone phosphate <=> Sedoheptulose 1,7-bisphosphate. Sedoheptulose 1,7-bisphosphate <=> Glycerone phosphate + D-Erythrose 4-phosphate (R01829, EC 4.1.2.13). Catalysed by fructose-bisphosphate aldolase, class II: fbaA.
  5'-Methylthioadenosine <=> 5-Methylthio-D-ribose. 5'-Methylthioadenosine + H2O <=> Adenine + 5-Methylthio-D-ribose (R01401, EC 3.2.2.9). Catalysed by adenosylhomocysteine nucleosidase: mtnN.
  5'-Methylthioadenosine <=> S-Methyl-5-thio-D-ribose 1-phosphate. 5'-Methylthioadenosine + Orthophosphate <=> Adenine + S-Methyl-5-thio-D-ribose 1-phosphate (R01402, EC 2.4.2.28). Catalysed by purine-nucleoside/S-methyl-5'-thioadenosine phosphorylase / adenosine deaminase: pgeF.
  Uroporphyrinogen III <=> Precorrin 2. 2 S-Adenosyl-L-methionine + Uroporphyrinogen III <=> 2 S-Adenosyl-L-homocysteine + Precorrin 2 (R03194, EC 2.1.1.107). Catalysed by uroporphyrin-III C-methyltransferase: L3077_02055.
  (R)-2-Hydroxyglutarate <=> 2-Oxoglutarate (R13036, EC 1.1.-.-). Catalysed by (R)-2-hydroxyglutarate dehydrogenase: L3077_08100.
  3-(Imidazol-4-yl)-2-oxopropyl phosphate <=> L-Histidinol phosphate. L-Histidinol phosphate + 2-Oxoglutarate <=> 3-(Imidazol-4-yl)-2-oxopropyl phosphate + L-Glutamate (R03243, EC 2.6.1.9). Catalysed by histidinol-phosphate aminotransferase: hisC.
  2-Phosphoglycolate <=> Glycolate. 2-Phosphoglycolate + H2O <=> Glycolate + Orthophosphate (R01334, EC 3.1.3.18). Catalysed by phosphoglycolate phosphatase: L3077_02345.
  Glycine <=> Ammonia. Glycine + Tetrahydrofolate + NAD+ <=> 5,10-Methylenetetrahydrofolate + Ammonia + CO2 + NADH + H+ (R01221, EC 1.4.1.27). Catalysed by dihydrolipoyl dehydrogenase: lpdA.
  Uridine <=> alpha-D-Ribose 1-phosphate. Uridine + Orthophosphate <=> Uracil + alpha-D-Ribose 1-phosphate (R01876, EC 2.4.2.3). Catalysed by uridine phosphorylase: udp (L3077_00385).
  Adenylyl-[sulfur-carrier protein] <=> Thiocarboxy-[sulfur-carrier protein]. [Enzyme]-S-sulfanylcysteine + Adenylyl-[sulfur-carrier protein] + Reduced acceptor <=> AMP + Thiocarboxy-[sulfur-carrier protein] + [Enzyme]-cysteine + Acceptor (R07461, EC 2.8.1.4). Catalysed by tRNA uracil 4-sulfurtransferase: thiI (L3077_06705).
  Thiamin monophosphate <=> Thiamin diphosphate. ATP + Thiamin monophosphate <=> ADP + Thiamin diphosphate (R00617, EC 2.7.4.16). Catalysed by thiamine-monophosphate kinase: thiL (L3077_06025).
  Coproporphyrin III <=> Fe-coproporphyrin III. Fe-coproporphyrin III + 2 H+ <=> Coproporphyrin III + Fe2+ (R11329, EC 4.99.1.9). Catalysed by protoporphyrin/coproporphyrin ferrochelatase: hemH.
  Nicotinate D-ribonucleotide <=> Deamino-NAD+. ATP + Nicotinate D-ribonucleotide <=> Diphosphate + Deamino-NAD+ (R03005, EC 2.7.7.1). Catalysed by HTH-type transcriptional regulator, transcriptional repressor of NAD biosynthesis genes: nadR (L3077_00640).
  L-Leucine <=> 4-Methyl-2-oxopentanoate. L-Leucine + 2-Oxoglutarate <=> 4-Methyl-2-oxopentanoate + L-Glutamate (R01090, EC 2.6.1.42). Catalysed by branched-chain amino acid aminotransferase: L3077_05100.
  Oxaloacetate <=> L-Aspartate. L-Aspartate + 2-Oxoglutarate <=> Oxaloacetate + L-Glutamate (R00355, EC 2.6.1.1). Catalysed by aspartate aminotransferase: L3077_06780.
  Pyruvate <=> L-Alanine. L-Alanine + 2-Oxoglutarate <=> Pyruvate + L-Glutamate (R00258, EC 2.6.1.2). Catalysed by alanine-synthesizing transaminase: L3077_04830.
  Anthraniloyl-CoA <=> 2-Methylquinolin-4-ol. Anthraniloyl-CoA + 2 Malonyl-CoA <=> 2-Methylquinolin-4-ol + 3 CO2 + 3 CoA (R12049, EC 2.3.1.-). Catalysed by acyl carrier protein: acpP (L3077_04425).
  Indoleglycerol phosphate <=> Indole. Indoleglycerol phosphate <=> Indole + D-Glyceraldehyde 3-phosphate (R02340, EC 4.2.1.20). Catalysed by tryptophan synthase alpha chain: trpA; tryptophan synthase beta chain: trpB.
  Nitric oxide <=> Nitrous oxide. 2 Nitric oxide + 2 Ferrocytochrome c + 2 H+ <=> Nitrous oxide + 2 Ferricytochrome c + H2O (R00294, EC 1.7.2.5). Catalysed by nitric oxide reductase subunit B: L3077_04705.
  CO2 <=> Formate. CO2 + Hydrogen <=> Formate (R12754, EC 1.17.98.5). Catalysed by formate dehydrogenase (hydrogenase) / hydrogen-dependent carbon dioxide reductase: fdhF (L3077_07345).
